output (mishakula-group/BioEMMA_article): autoinducer AI-2 biosynthesis II (Vibrio)
Organism: an organism or community that the file does not name
6 reactions and 2 genes.

1. S-Adenosyl-L-homocysteine homocysteinylribohydrolase (rxn00143_c0), EC 3.2.2.9
   H2O + S-Adenosyl-homocysteine <=> Adenine + S-Ribosylhomocysteine  (cytosol)
   Genes: BJKHBEAE_01650

2. Methylthioadenosine methylthioribohydrolase (rxn01021_c0), EC 3.2.2.9
   H2O + 5-Methylthioadenosine <=> Adenine + 5-Methylthio-D-ribose  (cytosol)
   Genes: BJKHBEAE_01650

3. 5'-deoxyadenosine nuclosidase (rxn08013_c0), EC 3.2.2.9
   H2O + 5'-Deoxyadenosine <=> Adenine + 5'-deoxyribose  (cytosol)
   Genes: BJKHBEAE_01650

4. 5'-deoxyadenosine nuclosidase (rxn13649_c0), EC 3.2.2.9
   H2O + 5'-Deoxyadenosine <=> Adenine + 5-Deoxy-D-ribose  (cytosol)
   Genes: BJKHBEAE_01650

5. S-(5-deoxy-D-ribos-5-yl)-L-homocysteine homocysteine-lyase (rxn00955_c0), EC 4.4.1.21
   H2O + S-Ribosylhomocysteine <=> Homocysteine + D-Ribose  (cytosol)
   Genes: BJKHBEAE_00741

6. S-ribosylhomocysteine lyase (rxn05958_c0), EC 4.4.1.21
   S-Ribosylhomocysteine <=> Homocysteine + 4-5-dihydroxy-2-3-pentanedione  (cytosol)
   Genes: BJKHBEAE_00741

Genes: BJKHBEAE_01650, BJKHBEAE_00741